A KEGG organism pathway
Organism: Wolbachia endosymbiont of Listronotus oregonensis (Prokaryotes > Bacteria > Alphaproteobacteria > Wolbachia)
Genes are placed on KEGG's reference pathway by orthology. The organism may not use every step.

Reaction sequence 1 (genes listed for only part of it):
(1) D-Fructose 6-phosphate => D-Glucosamine 6-phosphate. Reaction R00768. No gene is listed for this step.
(2) D-Glucosamine 6-phosphate => alpha-D-Glucosamine 1-phosphate. Reaction R02060. No gene is listed for this step.
(3) alpha-D-Glucosamine 1-phosphate => N-Acetyl-alpha-D-glucosamine 1-phosphate. Acetyl-CoA + alpha-D-Glucosamine 1-phosphate <=> CoA + N-Acetyl-alpha-D-glucosamine 1-phosphate (R05332, EC 2.3.1.157). Catalysed by bifunctional UDP-N-acetylglucosamine pyrophosphorylase / glucosamine-1-phosphate N-acetyltransferase: glmU (NMD99_03740).
(4) N-Acetyl-alpha-D-glucosamine 1-phosphate => UDP-N-acetyl-alpha-D-glucosamine. UTP + N-Acetyl-alpha-D-glucosamine 1-phosphate <=> Diphosphate + UDP-N-acetyl-alpha-D-glucosamine (R00416, EC 2.7.7.23). Catalysed by bifunctional UDP-N-acetylglucosamine pyrophosphorylase / glucosamine-1-phosphate N-acetyltransferase: glmU.
(5) UDP-N-acetyl-alpha-D-glucosamine => UDP-N-acetyl-3-(1-carboxyvinyl)-D-glucosamine. Phosphoenolpyruvate + UDP-N-acetyl-alpha-D-glucosamine <=> UDP-N-acetyl-3-(1-carboxyvinyl)-D-glucosamine + Orthophosphate (R00660, EC 2.5.1.7). Catalysed by UDP-N-acetylglucosamine 1-carboxyvinyltransferase: murA (NMD99_04870).
(6) UDP-N-acetyl-3-(1-carboxyvinyl)-D-glucosamine => UDP-N-acetylmuramate. UDP-N-acetylmuramate + NAD+ <=> UDP-N-acetyl-3-(1-carboxyvinyl)-D-glucosamine + NADH + H+ (R03191, EC 1.3.1.98). Catalysed by UDP-N-acetylmuramate dehydrogenase: murB (NMD99_00625). Alternatively: UDP-N-acetylmuramate + NADP+ <=> UDP-N-acetyl-3-(1-carboxyvinyl)-D-glucosamine + NADPH + H+ (R03192, EC 1.3.1.98). Catalysed by UDP-N-acetylmuramate dehydrogenase: murB.

Further reactions:
- D-Mannose 6-phosphate <=> D-Mannose 1-phosphate (R01818, EC 5.4.2.8). Catalysed by phosphomannomutase: NMD99_06880.
- UDP-glucose => UDP-glucuronate. UDP-glucose + H2O + 2 NAD+ <=> UDP-glucuronate + 2 NADH + 2 H+ (R00286, EC 1.1.1.22). Catalysed by UDPglucose 6-dehydrogenase: NMD99_02745.

Name of this pathway: Biosynthesis of nucleotide sugars - Wolbachia endosymbiont of Listronotus oregonensis
KEGG pathway welo01250
Class: Pathway map
